Cardiolipin Biosynthesis CL(20:2(11Z,14Z)/18:2(9Z,12Z)/14:0/18:4(6Z,9Z,12Z,15Z)) (SMP0242482)

Organism: Homo sapiens
Category: Metabolite Pathway / Metabolic

Description
Cardiolipin (CL) is an important component of the inner mitochondrial membrane where it constitutes about 20% of the total lipid composition. It is essential for the optimal function of numerous enzymes that are involved in mitochondrial energy metabolism (Wikipedia). Cardiolipin biosynthesis occurs mainly in the mitochondria, but there also exists an alternative synthesis route for CDP-diacylglycerol that takes place in the endoplasmic reticulum. This second route may supplement this pathway. All membrane-localized enzymes are coloured dark green in the image. First, dihydroxyacetone phosphate (or glycerone phosphate) from glycolysis is used by the cytosolic enzyme glycerol-3-phosphate dehydrogenase [NAD(+)] to synthesize sn-glycerol 3-phosphate. Second, the mitochondrial outer membrane enzyme glycerol-3-phosphate acyltransferase esterifies an acyl-group to the sn-1 position of sn-glycerol 3-phosphate to form 1-acyl-sn-glycerol 3-phosphate (lysophosphatidic acid or LPA). Third, the enzyme 1-acyl-sn-glycerol-3-phosphate acyltransferase converts LPA into phosphatidic acid (PA or 1,2-diacyl-sn-glycerol 3-phosphate) by esterifying an acyl-group to the sn-2 position of the glycerol backbone. PA is then transferred to the inner mitochondrial membrane to continue cardiolipin synthesis. Fourth, magnesium-dependent phosphatidate cytidylyltransferase catalyzes the conversion of PA into CDP-diacylglycerol. Fifth, CDP-diacylglycerol--glycerol-3-phosphate 3-phosphatidyltransferase synthesizes phosphatidylglycerophosphate (PGP). Sixth, phosphatidylglycerophosphatase and protein-tyrosine phosphatase dephosphorylates PGP to form phosphatidylglycerol (PG). Last, cardiolipin synthase catalyzes the synthesis of cardiolipin by transferring a phosphatidyl group from a second CDP-diacylglycerol to PG. It requires a divalent metal cation cofactor.

Proteins
Glycerol-3-phosphate dehydrogenase [NAD(+)], cytoplasmic (GPD1, P21695); 1-Acyl-sn-glycerol-3-phosphate acyltransferase epsilon (AGPAT5, Q9NUQ2); Phosphatidate cytidylyltransferase 2 (CDS2, O95674); CDP-diacylglycerol--glycerol-3-phosphate 3-phosphatidyltransferase, mitochondrial (PGS1, Q32NB8); Phosphatidylglycerophosphatase and protein-tyrosine phosphatase 1 (PTPMT1, Q8WUK0); Cardiolipin synthase (CRLS1, Q9UJA2); Glycerol-3-phosphate acyltransferase

Genes in the diagram
GPAM

Metabolites
CDP-DG(20:2(11Z,14Z)/18:2(9Z,12Z)); Coenzyme A; Cytidine monophosphate; Cytidine triphosphate; Dihydroxyacetone phosphate; Eicosadienoyl-CoA; Glycerol 3-phosphate; Hydrogen Ion; Linoleoyl-CoA; LysoPA(20:2(11Z,14Z)/0:0); NAD; NADH; PA(20:2(11Z,14Z)/18:2(9Z,12Z)); PG(16:0/16:0); PGP(20:2(11Z,14Z)/18:2(9Z,12Z)); Phosphate; Pyrophosphate; Water

Reactions among these elements
1. Dihydroxyacetone phosphate + NADH => Glycerol 3-phosphate + NAD; catalyst: Glycerol-3-phosphate dehydrogenase [NAD(+)], cytoplasmic (GPD1)
2. Eicosadienoyl-CoA + Glycerol 3-phosphate => Coenzyme A + LysoPA(20:2(11Z,14Z)/0:0); catalyst: Glycerol-3-phosphate acyltransferase (GPAM)
3. LysoPA(20:2(11Z,14Z)/0:0) + Linoleoyl-CoA => PA(20:2(11Z,14Z)/18:2(9Z,12Z)) + Coenzyme A; catalyst: 1-Acyl-sn-glycerol-3-phosphate acyltransferase epsilon (AGPAT5)
4. Cytidine triphosphate + PA(20:2(11Z,14Z)/18:2(9Z,12Z)) => Pyrophosphate + CDP-DG(20:2(11Z,14Z)/18:2(9Z,12Z)); catalyst: Phosphatidate cytidylyltransferase 2 (CDS2)
5. CDP-DG(20:2(11Z,14Z)/18:2(9Z,12Z)) + Glycerol 3-phosphate => PGP(20:2(11Z,14Z)/18:2(9Z,12Z)) + Cytidine monophosphate; catalyst: CDP-diacylglycerol--glycerol-3-phosphate 3-phosphatidyltransferase, mitochondrial (PGS1)

References
PMID 16678169, PMID 21173190, PMID 22409430, PMID 18238778, PMID 16460752, PMID 24549054, PMID 7772607, PMID 14702039, PMID 17974005